One subsystem of AGORA2 Escherichia coli P0304816 11, a genome-scale metabolic model of Escherichia coli P0304816 11, version 2.01: 33 reactions and 41 genes.

1. 6-phospho-beta-glucosidase, EC 3.2.1.86
   H2O + Salicin 6-phosphate -> 2-(Hydroxymethyl)phenol + D-Glucose 6-phosphate  (cytosol)
   Genes: ECP030481611_RS22395 or ECP030481611_RS10740 or ECP030481611_RS18335

2. alpha-D-Glucose 6-phosphate ketol-isomerase, EC 5.3.1.9
   D-Glucose 6-phosphate <-> beta-D-glucose 6-phosphate  (cytosol)
   Genes: ECP030481611_RS24000

3. beta-D-Glucose 6-phosphate ketol-isomerase, EC 5.3.1.9
   beta-D-glucose 6-phosphate <-> D-Fructose 6-phosphate  (cytosol)
   Genes: ECP030481611_RS24000

4. Phosphofructokinase, EC 2.7.1.11
   ATP + D-Fructose 6-phosphate -> ADP + D-Fructose 1,6-bisphosphate + H+  (cytosol)
   Genes: 1116187.3.2265_23.peg or 1116187.3.4593_22.peg

5. Fructose-Bisphosphate Aldolase, EC 4.1.2.13
   D-Fructose 1,6-bisphosphate <-> Dihydroxyacetone phosphate + Glyceraldehyde 3-phosphate  (cytosol)
   Genes: 1116187.3.2706_4.peg or 1116187.3.3609_5.peg

6. Triose-Phosphate Isomerase, EC 5.3.1.1
   Dihydroxyacetone phosphate <-> Glyceraldehyde 3-phosphate  (cytosol)
   Genes: 1116187.3.4596_45.peg

7. Glyceraldehyde-3-Phosphate Dehydrogenase, EC 1.2.1.12, 1.2.1.59
   Glyceraldehyde 3-phosphate + NAD+ + phosphate <-> 3-Phospho-D-glyceroyl phosphate + H+ + NADH  (cytosol)
   Genes: 1116187.3.2359_11.peg

8. Acylphosphatase, EC 3.6.1.7
   3-Phospho-D-glyceroyl phosphate + H2O -> 3-Phospho-D-glycerate + H+ + phosphate  (cytosol)
   Genes: ECP030481611_RS07325

9. Phosphoglycerate Kinase, EC 2.7.2.3
   3-Phospho-D-glycerate + ATP <-> 3-Phospho-D-glyceroyl phosphate + ADP  (cytosol)
   Genes: 1116187.3.3610_30.peg

10. Phosphoglycerate Mutase, EC 5.4.2.1, 5.4.2.11, 5.4.2.12
   D-Glycerate 2-phosphate <-> 3-Phospho-D-glycerate  (cytosol)
   Genes: 1116187.3.1196_33.peg or 1116187.3.5192_33.peg

11. Fructose-Bisphosphatase, EC 3.1.3.11
   D-Fructose 1,6-bisphosphate + H2O -> D-Fructose 6-phosphate + phosphate  (cytosol)
   Genes: 1116187.3.3619_10.peg or 1116187.3.4602_10.peg or 1116187.3.4910_8.peg

12. Glucose-6-Phosphate Isomerase, EC 5.3.1.9
   D-Glucose 6-phosphate <-> D-Fructose 6-phosphate  (cytosol)
   Genes: 1116187.3.4698_27.peg

13. phosphoglucomutase, EC 5.4.2.2
   beta D-Glucose 1-phosphate <-> beta-D-glucose 6-phosphate  (cytosol)
   Genes: ECP030481611_RS09965

14. Phosphoglucomutase, EC 5.4.2.2, 5.4.2.5, 5.4.2.8
   D-Glucose 1-phosphate <-> D-Glucose 6-phosphate  (cytosol)
   Genes: ECP030481611_RS05725

15. Salicin 6 phosphate glucohydrolase, EC 3.2.1.86
   H2O + Salicin 6-phosphate -> 2-(Hydroxymethyl)phenol + beta-D-glucose 6-phosphate  (cytosol)
   Genes: ECP030481611_RS17235 or (ECP030481611_RS10740 or ECP030481611_RS22395 or ECP030481611_RS18335)

16. Arbutin 6-phosphate glucohydrolase, EC 3.2.1.86
   Arbutin 6-phosphate + H2O -> D-Glucose 6-phosphate + Hydroquinone  (cytosol)
   Genes: ECP030481611_RS18335 or ECP030481611_RS10740 or ECP030481611_RS22395

17. Arbutin 6-phosphate glucohydrolase, EC 3.2.1.86
   Arbutin 6-phosphate + H2O -> beta-D-glucose 6-phosphate + Hydroquinone  (cytosol)
   Genes: ECP030481611_RS17235 or (ECP030481611_RS10740 or ECP030481611_RS22395 or ECP030481611_RS18335)

18. Acetyl Coenzyme A Synthetase, EC 6.2.1.1
   Acetate + ATP + CoA -> Acetyl-CoA + AMP + Diphosphate  (cytosol)
   Genes: ECP030481611_RS24240

19. pyruvate dehydrogenase (dihydrolipoamide) reversible, EC 2.3.1.12
   S-Acetyldihydrolipoamide + CoA <-> Acetyl-CoA + dihydrolipoamide  (cytosol)
   Genes: ECP030481611_RS02725

20. pyruvate dehydrogenase (dihydrolipoamide dehydrogenase), EC 1.8.1.4
   dihydrolipoamide + NAD+ -> H+ + lipoamide + NADH  (cytosol)
   Genes: ECP030481611_RS02730 or ECP030481611_RS02730 or ECP030481611_RS03835

21. alcohol dehydrogenase (ethanol), EC 1.1.1.1, 1.1.1.71
   Ethanol + NAD+ <-> Acetaldehyde + H+ + NADH  (cytosol)
   Genes: ECP030481611_RS10455 or ECP030481611_RS09480 or ECP030481611_RS21675 or ECP030481611_RS03990 or ECP030481611_RS28920

22. 6-phospho-beta-glucosidase, EC 3.2.1.86
   6-Phospho-beta-D-glucosyl-(1,4)-D-glucose + H2O -> D-Glucose 6-phosphate + D-glucose  (cytosol)
   Genes: ECP030481611_RS18335 or ECP030481611_RS10740 or ECP030481611_RS22395

23. aldose 1-epimerase (glucose), reversible, EC 5.1.3.3
   beta D-glucose <-> D-glucose  (cytosol)
   Genes: ECP030481611_RS06200

24. Hexokinase (D-Glucose:ATP), EC 2.7.1.1, 2.7.1.2
   ATP + D-glucose -> ADP + D-Glucose 6-phosphate + H+  (cytosol)
   Genes: ECP030481611_RS15430

25. Enolase, EC 4.2.1.11
   D-Glycerate 2-phosphate <-> H2O + Phosphoenolpyruvate  (cytosol)
   Genes: 1116187.3.3431_3.peg

26. Pyruvate Kinase, EC 2.7.1.40
   ADP + H+ + Phosphoenolpyruvate -> ATP + Pyruvate  (cytosol)
   Genes: 1116187.3.2216_36.peg or 1116187.3.2464_36.peg

27. L-Lactate Dehydrogenase, EC 1.1.1.27
   L-lactate + NAD+ <-> H+ + NADH + Pyruvate  (cytosol)
   Genes: ECP030481611_RS21795

28. phosphoenolpyruvate synthase, EC 2.7.9.2
   ATP + H2O + Pyruvate -> AMP + 2 H+ + Phosphoenolpyruvate + phosphate  (cytosol)
   Genes: ECP030481611_RS11560

29. fructose-1-phosphate kinase, EC 2.7.1.56
   ATP + D-Fructose 1-phosphate -> ADP + D-Fructose 1,6-bisphosphate + H+  (cytosol)
   Genes: ECP030481611_RS14420 and unknown gene

30. Glucose-1-phosphatase, irreversible
   D-Glucose 1-phosphate + H2O -> D-glucose + phosphate  (cytosol)
   Genes: ECP030481611_RS07855

31. glucose-1-phosphate adenylyltransferase, EC 2.7.7.27
   ATP + D-Glucose 1-phosphate + H+ -> ADP alpha-D-glucoside(2-) + Diphosphate  (cytosol)
   Genes: ECP030481611_RS20870 and unknown gene

32. ATPD-glucose 6-phosphotransferase, EC 2.7.1.1
   ATP + beta D-glucose -> ADP + beta-D-glucose 6-phosphate + H+  (cytosol)
   Genes: ECP030481611_RS15430

33. Phosphofructokinase, EC 2.7.1.11
   ATP + D-Tagatose 6-phosphate -> ADP + H+ + D-Tagatose 1,6-biphosphate  (cytosol)
   Genes: (unknown gene and ECP030481611_RS14420) or ECP030481611_RS23445

Subsystem: Glycolysis/gluconeogenesis